Carnobacterium_maltaromaticum_A42_bc86_testmultiplegenomes (TheMEMOLab/SalmonMicrobialGenomeAtlas_SMGA): Streptomycin biosynthesis
Organism: Carnobacterium maltaromaticum
7 reactions and 14 genes.
The model file names no subsystems; reactions are grouped by the subsystem or pathway that their identifiers have in BiGG, VMH, KEGG or MetaCyc, so a group may be only a fragment of its pathway.

reaction | equation | compartment | EC | gene rule | PMID
R_rxn00216: ATP D glucose 6 phosphotransferase | ATP + D-Glucose ⇌ ADP + H+ + D-Glucose 6-phosphate | cytosol | 2.7.1.1, 2.7.1.2 | Carnobacterium_maltaromaticum_A42_bc86__testmultiplegenomes.RAST.CDS.2588 | -
R_rxn00883: 1D myo Inositol 3 phosphate phosphohydrolase | H2O + 1D-myo-Inositol 3-phosphate → Phosphate + Myo-Inositol | cytosol | 3.1.3.25 | Carnobacterium_maltaromaticum_A42_bc86__testmultiplegenomes.RAST.CDS.1756 | -
R_rxn00879: myo Inositol NAD plus 2 oxidoreductase | NAD+ + Myo-Inositol ⇌ H+ + NADH + 2-Inosose | cytosol | 1.1.1.18 | (Carnobacterium_maltaromaticum_A42_bc86__testmultiplegenomes.RAST.CDS.2869 or Carnobacterium_maltaromaticum_A42_bc86__testmultiplegenomes.RAST.CDS.2870 or Carnobacterium_maltaromaticum_A42_bc86__testmultiplegenomes.RAST.CDS.936 or Carnobacterium_maltaromaticum_A42_bc86__testmultiplegenomes.RAST.CDS.937) or (Carnobacterium_maltaromaticum_A42_bc86__testmultiplegenomes.RAST.CDS.2867 or Carnobacterium_maltaromaticum_A42_bc86__testmultiplegenomes.RAST.CDS.2866 or Carnobacterium_maltaromaticum_A42_bc86__testmultiplegenomes.RAST.CDS.930) or (Carnobacterium_maltaromaticum_A42_bc86__testmultiplegenomes.RAST.CDS.2870 or Carnobacterium_maltaromaticum_A42_bc86__testmultiplegenomes.RAST.CDS.936 or Carnobacterium_maltaromaticum_A42_bc86__testmultiplegenomes.RAST.CDS.937 or Carnobacterium_maltaromaticum_A42_bc86__testmultiplegenomes.RAST.CDS.2869) | -
R_rxn01675: dTTP alpha D glucose 1 phosphate thymidylyltransferase | D-Glucose 1-phosphate + DTTP → Diphosphate + DTDPglucose | cytosol | 2.7.7.24 | Carnobacterium_maltaromaticum_A42_bc86__testmultiplegenomes.RAST.CDS.3385 or Carnobacterium_maltaromaticum_A42_bc86__testmultiplegenomes.RAST.CDS.3384 | -
R_rxn01997: dTDPglucose 4 6 hydro lyase | DTDPglucose → H2O + DTDP-4-dehydro-6-deoxy-D-glucose | cytosol | 4.2.1.46 | Carnobacterium_maltaromaticum_A42_bc86__testmultiplegenomes.RAST.CDS.3382 | -
R_rxn02000: dTDP 4 dehydro 6 deoxy D glucose 3 5 epimerase | DTDP-4-dehydro-6-deoxy-D-glucose ⇌ DTDP-4-dehydro-6-deoxy-L-mannose | cytosol | 5.1.3.13 | Carnobacterium_maltaromaticum_A42_bc86__testmultiplegenomes.RAST.CDS.3383 | -
R_rxn02003: dTDP 6 deoxy L mannose NADP plus 4 oxidoreductase | NADP+ + DTDP-L-rhamnose ⇌ H+ + NADPH + DTDP-4-dehydro-6-deoxy-L-mannose | cytosol | 1.1.1.133 | Carnobacterium_maltaromaticum_A42_bc86__testmultiplegenomes.RAST.CDS.3381 | -

Genes: Carnobacterium_maltaromaticum_A42_bc86__testmultiplegenomes.RAST.CDS.2588, Carnobacterium_maltaromaticum_A42_bc86__testmultiplegenomes.RAST.CDS.2869, Carnobacterium_maltaromaticum_A42_bc86__testmultiplegenomes.RAST.CDS.2870, Carnobacterium_maltaromaticum_A42_bc86__testmultiplegenomes.RAST.CDS.936, Carnobacterium_maltaromaticum_A42_bc86__testmultiplegenomes.RAST.CDS.937, Carnobacterium_maltaromaticum_A42_bc86__testmultiplegenomes.RAST.CDS.2867, Carnobacterium_maltaromaticum_A42_bc86__testmultiplegenomes.RAST.CDS.2866, Carnobacterium_maltaromaticum_A42_bc86__testmultiplegenomes.RAST.CDS.930, Carnobacterium_maltaromaticum_A42_bc86__testmultiplegenomes.RAST.CDS.1756, Carnobacterium_maltaromaticum_A42_bc86__testmultiplegenomes.RAST.CDS.3385, Carnobacterium_maltaromaticum_A42_bc86__testmultiplegenomes.RAST.CDS.3384, Carnobacterium_maltaromaticum_A42_bc86__testmultiplegenomes.RAST.CDS.3382, Carnobacterium_maltaromaticum_A42_bc86__testmultiplegenomes.RAST.CDS.3383, Carnobacterium_maltaromaticum_A42_bc86__testmultiplegenomes.RAST.CDS.3381